One subsystem of Genome-scale model of Yarrowia lipolytica W29 (yhong075-sketch/iyali26_gem), a genome-scale metabolic model of Yarrowia lipolytica: 11 reactions.

1. lignoceric acid transport, cell envelope-ER membrane
   lignoceric acid [endosome] <=> lignoceric acid [endosomal membrane]

2. cerotic acid transport, cell envelope-ER membrane
   cerotic acid [endosome] <=> cerotic acid [endosomal membrane]

3. zymosteryl palmitoleate transport, ER membrane-cell envelope
   zymosteryl palmitoleate [endosomal membrane] <=> zymosteryl palmitoleate [endosome]

4. zymosteryl oleate transport, ER membrane-cell envelope
   zymosteryl oleate [endosomal membrane] <=> zymosteryl oleate [endosome]

5. 1-phosphatidyl-1D-myo-inositol transport, ER membrane-cell envelope
   1-phosphatidyl-1D-myo-inositol [endosomal membrane] <=> 1-phosphatidyl-1D-myo-inositol [endosome]

6. phosphatidylcholine transport, ER membrane-cell envelope
   phosphatidylcholine [endosomal membrane] <=> phosphatidylcholine [endosome]

7. phosphatidylethanolamine transport, ER membrane-cell envelope
   phosphatidylethanolamine [endosomal membrane] <=> phosphatidylethanolamine [endosome]

8. phosphatidyl-L-serine transport, ER membrane-cell envelope
   phosphatidyl-L-serine [endosomal membrane] <=> phosphatidyl-L-serine [endosome]

9. phosphatidate transport, cell envelope-ER membrane
   phosphatidate [endosome] <=> phosphatidate [endosomal membrane]

10. 1-phosphatidyl-1D-myo-inositol 4-phosphate transport, cell envelope-ER membrane
   1-phosphatidyl-1D-myo-inositol 4-phosphate [endosome] <=> 1-phosphatidyl-1D-myo-inositol 4-phosphate [endosomal membrane]

11. 1-phosphatidyl-1D-myo-inositol 4,5-bisphosphate transport, cell envelope-ER membrane
   1-phosphatidyl-1D-myo-inositol 4,5-bisphosphate [endosome] <=> 1-phosphatidyl-1D-myo-inositol 4,5-bisphosphate [endosomal membrane]

Subsystem: Transport, ER membrane to cell envelope